328812.0 (lanl/friendlyNets): Nicotinate and nicotinamide metabolism
Organism: Parabacteroides goldsteinii
13 reactions and 10 genes.
The model file names no subsystems; reactions are grouped by the subsystem or pathway that their identifiers have in BiGG, VMH, KEGG or MetaCyc, so a group may be only a fragment of its pathway.

reaction | equation | compartment | EC | gene rule | PMID
rxn00076_c0: NAD+ phosphohydrolase | H2O + NAD → AMP + 2 H+ + Nicotinamide ribonucleotide | cytosol | 3.6.1.22, 3.6.1.9 | UBD73253.1 | -
rxn01670_c0: Nicotinamide ribonucleotide phosphohydrolase | Nicotinamide ribonucleotide + H2O → N-Ribosylnicotinamide + Phosphate | cytosol | 3.1.3.5 | UBD74482.1 | -
rxn01646_c0: N-Ribosylnicotinamide:orthophosphate ribosyltransferase | Phosphate + N-Ribosylnicotinamide ⇌ Nicotinamide + H+ + Ribose 1-phosphate | cytosol | 2.4.2.1 | UBD75013.1 or UBD76063.1 | -
rxn01647_c0: Nicotinate D-ribonucleoside:orthophosphate ribosyltransferase | Phosphate + Nicotinate D-ribonucleoside ⇌ Niacin + H+ + Ribose 1-phosphate | cytosol | 2.4.2.1 | UBD75013.1 or UBD76063.1 | -
rxn01265_c0: Nicotinate D-ribonucleotide:diphosphate phosphoribosyltransferase | PRPP + Niacin → PPi + Nicotinate ribonucleotide | cytosol | 2.4.2.11 | - | -
rxn02400_c0: Nicotinate D-ribonucleotide phosphohydrolase | Nicotinate ribonucleotide + H2O → Nicotinate D-ribonucleoside + Phosphate | cytosol | 3.1.3.5 | UBD74482.1 | -
rxn02155_c0: ATP:nicotinamide-nucleotide adenylyltransferase | ATP + Nicotinate ribonucleotide ⇌ Deamido-NAD + PPi | cytosol | 2.7.7.1, 2.7.7.18 | UBD75489.1 | -
rxn00138_c0: deamido-NAD+:ammonia ligase (AMP-forming) | ATP + NH3 + Deamido-NAD → NAD + PPi + AMP + 2 H+ | cytosol | 6.3.1.5, 6.3.5.1 | UBD77188.1 | -
rxn00105_c0: ATP:nicotinamide-nucleotide adenylyltransferase | ATP + Nicotinamide ribonucleotide → NAD + PPi | cytosol | 2.7.7.1, 2.7.7.18 | UBD75489.1 | -
rxn00077_c0: ATP:NAD+ 2'-phosphotransferase | ATP + NAD → NADP + ADP + H+ | cytosol | 2.7.1.23 | UBD77357.1 | -
rxn00338_c0: L-aspartate:oxygen oxidoreductase | O2 + L-Aspartate → H2O2 + H+ + Iminoaspartate | cytosol | 1.4.3.16 | UBD73915.1 | -
rxn02988_c0: glycerone phosphate:iminosuccinate alkyltransferase (cyclizing) | Glycerone-phosphate + Iminoaspartate → Quinolinate + 2 H2O + Phosphate | cytosol | 2.5.1.72 | UBD73880.1 | -
rxn02402_c0: Nicotinate-nucleotide:pyrophosphate phosphoribosyltransferase (carboxylating) | H+ + PRPP + Quinolinate → CO2 + PPi + Nicotinate ribonucleotide | cytosol | 2.4.2.19 | UBD72772.1 | -

Genes: UBD73880.1, UBD74482.1, UBD72772.1, UBD75489.1, UBD75013.1, UBD76063.1, UBD73253.1, UBD77357.1, UBD73915.1, UBD77188.1